unknown_taxon_SEED_model (freiburgermsu/CommScores): Valine, leucine and isoleucine biosynthesis
Organism: an organism or community that the file does not name
15 reactions and 30 genes.
The model file names no subsystems; reactions are grouped by the subsystem or pathway that their identifiers have in BiGG, VMH, KEGG or MetaCyc, so a group may be only a fragment of its pathway.

1. 2 3 Dihydroxy 3 methylpentanoate NADP plus oxidoreductase isomerizing (rxn03435_c0), EC 1.1.1.86
   NADP + 2,3-Dihydroxy-3-methylvalerate ⇌ NADPH + H+ + (R)-3-Hydroxy-3-methyl-2-oxopentanoate  (cytosol)
   Genes: PH_S13_assembly.RAST.CDS.4513 or (PH_S13_assembly.RAST.CDS.4513 or PH_S13_assembly.RAST.CDS.4513_mRNA)

2. (S)-2-Aceto-2-hydroxybutanoate:NADP+ oxidoreductase (isomerizing) (rxn03436_c0), EC 1.1.1.86, 5.4.99.3
   2-Aceto-2-hydroxybutanoate ⇌ (R)-3-Hydroxy-3-methyl-2-oxopentanoate  (cytosol)
   Genes: PH_S13_assembly.RAST.CDS.4513 or (PH_S13_assembly.RAST.CDS.4513 or PH_S13_assembly.RAST.CDS.4513_mRNA)

3. L-Valine:pyruvate aminotransferase (rxn00904_c0), EC 2.6.1.66
   Pyruvate + L-Valine ⇌ L-Alanine + 3-Methyl-2-oxobutanoate  (cytosol)
   Genes: PH_S13_assembly.RAST.CDS.4502 or PH_S13_assembly.RAST.CDS.4502_mRNA

4. acetyl CoA 3 methyl 2 oxobutanoate C acetyltransferase thioester hydrolysing carboxymethyl forming (rxn00902_c0), EC 2.3.3.13, 4.1.3.12
   H2O + Acetyl-CoA + 3-Methyl-2-oxobutanoate → CoA + H+ + 2-Isopropylmalate  (cytosol)
   Genes: PH_S13_assembly.RAST.CDS.2295 or PH_S13_assembly.RAST.CDS.2295_mRNA

5. 2-Isopropylmalate hydro-lyase (rxn02789_c0), EC 4.2.1.33
   2-Isopropylmalate ⇌ H2O + 2-Isopropylmaleate  (cytosol)
   Genes: (PH_S13_assembly.RAST.CDS.240 or PH_S13_assembly.RAST.CDS.240_mRNA or PH_S13_assembly.RAST.CDS.2706 or PH_S13_assembly.RAST.CDS.2706_mRNA or PH_S13_assembly.RAST.CDS.3139 or PH_S13_assembly.RAST.CDS.3139_mRNA) or (PH_S13_assembly.RAST.CDS.241 or PH_S13_assembly.RAST.CDS.241_mRNA or PH_S13_assembly.RAST.CDS.2705 or PH_S13_assembly.RAST.CDS.2705_mRNA or PH_S13_assembly.RAST.CDS.3138 or PH_S13_assembly.RAST.CDS.3138_mRNA)

6. 3-Isopropylmalate hydro-lyase (rxn02811_c0), EC 4.2.1.33
   3-Isopropylmalate ⇌ H2O + 2-Isopropylmaleate  (cytosol)
   Genes: (PH_S13_assembly.RAST.CDS.241 or PH_S13_assembly.RAST.CDS.241_mRNA or PH_S13_assembly.RAST.CDS.2705 or PH_S13_assembly.RAST.CDS.2705_mRNA or PH_S13_assembly.RAST.CDS.3138 or PH_S13_assembly.RAST.CDS.3138_mRNA) and (PH_S13_assembly.RAST.CDS.240 or PH_S13_assembly.RAST.CDS.240_mRNA or PH_S13_assembly.RAST.CDS.2706 or PH_S13_assembly.RAST.CDS.2706_mRNA or PH_S13_assembly.RAST.CDS.3139 or PH_S13_assembly.RAST.CDS.3139_mRNA)

7. 3-Isopropylmalate:NAD+ oxidoreductase (rxn03062_c0), EC 1.1.1.85
   NAD + 3-Isopropylmalate ⇌ NADH + H+ + 2-isopropyl-3-oxosuccinate  (cytosol)
   Genes: PH_S13_assembly.RAST.CDS.3141 or PH_S13_assembly.RAST.CDS.3141_mRNA

8. 2-Oxo-4-methyl-3-carboxypentanoate decarboxylation (rxn01208_c0)
   H+ + 2-isopropyl-3-oxosuccinate → CO2 + 4MOP  (cytosol)
   Genes: unknown gene

9. L-Isoleucine:NAD+ oxidoreductase(deaminating) (rxn01573_c0), EC 1.4.1.9
   H2O + NAD + L-Isoleucine ⇌ NADH + NH3 + H+ + 3MOP  (cytosol)
   Genes: PH_S13_assembly.RAST.CDS.3841 or PH_S13_assembly.RAST.CDS.3841_mRNA

10. 2 3 Dihydroxy 3 methylpentanoate hydro lyase (rxn03437_c0), EC 4.2.1.9
   2,3-Dihydroxy-3-methylvalerate → H2O + 3MOP  (cytosol)
   Genes: PH_S13_assembly.RAST.CDS.3384 or PH_S13_assembly.RAST.CDS.3384_mRNA or PH_S13_assembly.RAST.CDS.5380 or PH_S13_assembly.RAST.CDS.5380_mRNA

11. 2R 3S 3 methylmalate NAD plus oxidoreductase (rxn00735_c0), EC 1.1.1.85
   NADH + CO2 + 2-Oxobutyrate ⇌ NAD + D-erythro-3-Methylmalate  (cytosol)
   Genes: PH_S13_assembly.RAST.CDS.3141 or PH_S13_assembly.RAST.CDS.3141_mRNA

12. 2 3 Dihydroxy 3 methylbutanoate NADP plus oxidoreductase isomerizing (rxn03068_c0), EC 1.1.1.86
   NADP + 2,3-Dihydroxy-isovalerate ⇌ NADPH + H+ + 2-Oxo-3-hydroxyisovalerate  (cytosol)
   Genes: PH_S13_assembly.RAST.CDS.4513 or (PH_S13_assembly.RAST.CDS.4513 or PH_S13_assembly.RAST.CDS.4513_mRNA)

13. pyruvate 2 oxobutanoate acetaldehydetransferase decarboxylating (rxn08043_c0), EC 2.2.1.6
   Pyruvate + H+ + 2-Oxobutyrate → CO2 + 2-Aceto-2-hydroxybutanoate  (cytosol)
   Genes: (PH_S13_assembly.RAST.CDS.4511 or PH_S13_assembly.RAST.CDS.4511_mRNA) and (PH_S13_assembly.RAST.CDS.4512 or PH_S13_assembly.RAST.CDS.4512_mRNA)

14. pyruvate pyruvate acetaldehydetransferase decarboxylating (rxn15021_c0), EC 2.2.1.6, 4.1.3.18
   2 Pyruvate + H+ → CO2 + (2S)-2-hydroxy-2-methyl-3-oxobutanoate  (cytosol)
   Genes: (PH_S13_assembly.RAST.CDS.4511 or PH_S13_assembly.RAST.CDS.4511_mRNA) and (PH_S13_assembly.RAST.CDS.4512 or PH_S13_assembly.RAST.CDS.4512_mRNA)

15. 2 3 Dihydroxy 3 methylbutanoate hydro lyase (rxn15467_c0), EC 4.2.1.9
   (2R)-2,3-dihydroxy-3-methylbutanoate → H2O + 3-Methyl-2-oxobutanoate  (cytosol)
   Genes: PH_S13_assembly.RAST.CDS.3384 or PH_S13_assembly.RAST.CDS.3384_mRNA or PH_S13_assembly.RAST.CDS.5380 or PH_S13_assembly.RAST.CDS.5380_mRNA

Genes: PH_S13_assembly.RAST.CDS.2295, PH_S13_assembly.RAST.CDS.2295_mRNA, PH_S13_assembly.RAST.CDS.4513, PH_S13_assembly.RAST.CDS.4513_mRNA, PH_S13_assembly.RAST.CDS.4502, PH_S13_assembly.RAST.CDS.4502_mRNA, PH_S13_assembly.RAST.CDS.241, PH_S13_assembly.RAST.CDS.241_mRNA, PH_S13_assembly.RAST.CDS.2705, PH_S13_assembly.RAST.CDS.2705_mRNA, PH_S13_assembly.RAST.CDS.3138, PH_S13_assembly.RAST.CDS.3138_mRNA, PH_S13_assembly.RAST.CDS.240, PH_S13_assembly.RAST.CDS.240_mRNA, PH_S13_assembly.RAST.CDS.2706, PH_S13_assembly.RAST.CDS.2706_mRNA, PH_S13_assembly.RAST.CDS.3139, PH_S13_assembly.RAST.CDS.3139_mRNA, PH_S13_assembly.RAST.CDS.3141, PH_S13_assembly.RAST.CDS.3141_mRNA, PH_S13_assembly.RAST.CDS.3841, PH_S13_assembly.RAST.CDS.3841_mRNA, PH_S13_assembly.RAST.CDS.3384, PH_S13_assembly.RAST.CDS.3384_mRNA, PH_S13_assembly.RAST.CDS.5380, PH_S13_assembly.RAST.CDS.5380_mRNA, PH_S13_assembly.RAST.CDS.4511, PH_S13_assembly.RAST.CDS.4511_mRNA, PH_S13_assembly.RAST.CDS.4512, PH_S13_assembly.RAST.CDS.4512_mRNA